AGORA2 Enterococcus faecium E3083: Cell wall biosynthesis
Organism: Enterococcus faecium E3083
63 reactions and 27 genes.

- N-Acetyl-beta-D-mannosaminyl-1,4-N-acetyl-D- glucosaminyldiphosphoundecaprenol + 45 CDPglycerol ⇌ 45 CMP + 45 proton + Prenol-45n teichoic acid in the cytosol. CDP-glycerol polyglycerophosphate glycerophosphotransferase, no gene assigned.
- 45 D-alanine + 45 ATP + Prenol-45n teichoic acid → 45 AMP + 45 Water + 45 Diphosphate + Prenol-45n teichoic acid-alanine substituted in the cytosol. D-alanine-polyphosphoribitol ligase, encoded by (OKO_RS13740 or OKO_RS13735) and OKO_RS13755 and OKO_RS13745 and OKO_RS13750.
- Peptidoglycan polymer (n-1 subunits) + Prenol-45n teichoic acid-alanine substituted ⇌ glycerol teichoic acid (n=45), linked, D-ala substituted + Undecaprenyl phosphate in the cytosol. Teichoic acid D-alanine substituted export, encoded by OKO_RS14175 and OKO_RS14170.
- UDP-N-acetyl-alpha-D-glucosamine(2-) + Undecaprenyl phosphate → UMP + Undecaprenyl diphospho N-acetyl-glucosamine in the cytosol. UDP-N-acetylglucosamine:undecaprenylphosphate N-acetylglucosamine -1-phosphate transferase (EC 2.7.8.33), encoded by OKO_RS14120.
- Water + 30 UDP-N-acetyl-D-galactosamine(2-) + 30 UDPglucose ⇌ minor teichoic acid (acetylgalactosamine glucose phosphate, n=30) + 30 UDP + 30 UMP in the cytosol. Minor teichoic acid synthesis (n=30), no gene assigned.
- UDP-N-acetylmuramoyl-L-alanyl-gamma-D-glutamyl-L-lysyl-D-alanyl-D-alanine + Undecaprenyl phosphate → Undecaprenyl-diphospho-N-acetylmuramoyl-L-alanyl-gamma-D-glutamyl-L-lysyl-D-alanyl-D-alanine + UMP in the cytosol. phospho-N-acetylmuramoyl-pentapeptide-transferase (gamma-glutamate) (EC 2.7.8.13), encoded by OKO_RS13950.
- Undecaprenyl-diphospho-N-acetylmuramoyl-L-alanyl-gamma-D-glutamyl-L-lysyl-D-alanyl-D-alanine + UDP-N-acetyl-alpha-D-glucosamine(2-) → proton + Undecaprenyl-diphospho-N-acetylmuramoyl-(N-acetylglucosamine)-L-alanyl-gamma-D-glutamyl-L-lysyl-D-alanyl-D-alanine + UDP in the cytosol. UDP-N-acetylglucosamine-N-acetylmuramyl-(pentapeptide)pyrophosphoryl-undecaprenol N-acetylglucosamine transferase (EC 2.4.1.227), encoded by OKO_RS13960.
- ATP + Ammonium + Undecaprenyl-diphospho-N-acetylmuramoyl-(N-acetylglucosamine)-L-alanyl-gamma-D-glutamyl-L-lysyl-D-alanyl-D-alanine → ADP + proton + hydrogenphosphate + Undecaprenyl-diphospho-N-acetylmuramoyl-(N-acetylglucosamine)-L-alanyl-D-isoglutaminyl-L-lysyl-D-alanyl-D-alanine in the cytosol. glutamine synthetase (uaaGgla) (EC 6.3.1.2), encoded by OKO_RS13580.
- Undecaprenyl phosphate + UDP-N-acetylmuramoyl-L-alanyl-D-glutamyl-meso-2,6-diaminopimeloyl-D-alanyl-D-alanine → Undecaprenyl-diphospho-N-acetylmuramoyl-L-alanyl-D-glutamyl-meso-2,6-diaminopimeloyl-D-alanyl-D-alanine + UMP in the cytosol. phospho-N-acetylmuramoyl-pentapeptide-transferase (meso-2,6-diaminopimelate) (EC 2.7.8.13), encoded by OKO_RS13950.
- UDP-N-acetyl-alpha-D-glucosamine(2-) + Undecaprenyl-diphospho-N-acetylmuramoyl-L-alanyl-D-glutamyl-meso-2,6-diaminopimeloyl-D-alanyl-D-alanine → proton + Undecaprenyl-diphospho-N-acetylmuramoyl-(N-acetylglucosamine)-L-ala-D-glu-meso-2,6-diaminopimeloyl-D-ala-D-ala + UDP in the cytosol. UDP-N-acetylglucosamine-N-acetylmuramyl-(pentapeptide)pyrophosphoryl-undecaprenol N-acetylglucosamine transferase (EC 2.4.1.227), encoded by OKO_RS13960.
- ATP + Ammonium + Undecaprenyl-diphospho-N-acetylmuramoyl-(N-acetylglucosamine)-L-ala-D-glu-meso-2,6-diaminopimeloyl-D-ala-D-ala → ADP + proton + hydrogenphosphate + Undecaprenyl-diphospho-N-acetylmuramoyl-(N-acetylglucosamine)-L-alanyl-D-glutaminyl-meso-2,6-diaminopimeloyl-D-alanyl-D-alanine in the cytosol. glutamine synthetase (uaagmda) (EC 6.3.1.2), encoded by OKO_RS13580.
- Peptidoglycan polymer (n-1 subunits) + proton + Undecaprenyl-diphospho-N-acetylmuramoyl-(N-acetylglucosamine)-L-ala-D-glu-meso-2,6-diaminopimeloyl-D-ala-D-ala → Peptidoglycan polymer (n subunits) + Carbon dioxide + Undecaprenyl diphosphate in the cytosol. Peptidoglycan subunit synthesis, encoded by OKO_RS07695 or OKO_RS15895 or OKO_RS04795.
- Water + Undecaprenyl diphosphate → proton + hydrogenphosphate + Undecaprenyl phosphate in the cytosol. undecaprenyl-diphosphatase (EC 3.6.1.27), encoded by OKO_RS04450.
- Peptidoglycan polymer (n-1 subunits) + Prenol-45n teichoic acid-glucose substituted ⇌ glycerol teichoic acid (n=45), linked, glucose substituted + Undecaprenyl phosphate in the cytosol. Teichoic acid glucose substituted export, encoded by OKO_RS14175 and OKO_RS14170.
- Peptidoglycan polymer (n-1 subunits) + Prenol-45n teichoic acid ⇌ glycerol teichoic acid (n=45), linked, unsubstituted + Undecaprenyl phosphate in the cytosol. Teichoic acid unsubstituted export, encoded by OKO_RS14170 and OKO_RS14175.
- Prenol-45n teichoic acid + 45 UDPglucose ⇌ 45 proton + Prenol-45n teichoic acid-glucose substituted + 45 UDP in the cytosol. Polyglycerol-phosphate alpha-glucosyltransferase, encoded by OKO_RS14335 or OKO_RS14340.
- Acetyl-CoA + D-Glucosamine 1-phosphate → N-Acetyl-D-glucosamine 1-phosphate + Coenzyme A + proton in the cytosol. glucosamine-1-phosphate N-acetyltransferase (EC 2.3.1.157), encoded by 1138924.3.2499_5_4.peg.
- ATP + Ammonium + Undecaprenyl-diphospho-N-acetylmuramoyl-(N-acetylglucosamine)-L-alanyl-D-glutamyl-L-lysyl-D-alanyl-D-alanine → ADP + proton + hydrogenphosphate + Undecaprenyl-diphospho-N-acetylmuramoyl-(N-acetylglucosamine)-L-alanyl-D-glutaminyl-L-lysyl-D-alanyl-D-alanine in the cytosol. glutamine synthetase (uaaAgld) (EC 6.3.1.2), encoded by OKO_RS13580.
- Glycerol 3-phosphate + fa6coa,Iso-C16:0 CoA Isohexadecanoyl-CoA ⇌ 1-hexadecanoyl-sn-glycerol 3-phosphate + Coenzyme A in the cytosol. Hexadecanoyl(palmitoyl)-glycerol-3-phosphate O-acyltransferase, encoded by OKO_RS03960 and OKO_RS11470.
- 1,2-Diisoheptadecanoyl-sn-glycerol + UDPglucose ⇌ proton + Monoglucosyl-1,2 diisoheptadecanoylglycerol + UDP in the cytosol. isoheptadecanoyl-UDP-glucosyltransferase (monoglucosyl), no gene assigned.
- Monoglucosyl-1,2 diisoheptadecanoylglycerol + UDPglucose ⇌ Diglucosyl-1,2 diisoheptadecanoylglycerol + proton + UDP in the cytosol. isoheptadecanoyl-UDP-glucosyltransferase (diglucosyl), no gene assigned.
- 24 CDPglycerol + Diglucosyl-1,2 diisoheptadecanoylglycerol ⇌ 24 CMP + 24 proton + Isoheptadecanoyllipoteichoic acid (n=24), linked, unsubstituted in the cytosol. isoheptadecanoyl-lipoteichoic acid synthesis (n=24), linked, unsubstituted (EC 2.7.8.12), no gene assigned.
- Isoheptadecanoyllipoteichoic acid (n=24), linked, unsubstituted + 24 UDPglucose ⇌ 24 proton + Isoheptadecanoyllipoteichoic acid (n=24), linked, glucose substituted + 24 UDP in the cytosol. Isoheptadecanoyl-lipoteichoic acid synthesis n=24 linked glucose substituted, encoded by OKO_RS14335 or OKO_RS14340.
- 24 D-alanine + 24 ATP + Isoheptadecanoyllipoteichoic acid (n=24), linked, unsubstituted → 24 AMP + 24 Water + Isoheptadecanoyllipoteichoic acid (n=24), linked, D-alanine substituted + 24 Diphosphate in the cytosol. Isoheptadecanoyl-lipoteichoic acid synthesis n=24 unlinked D-alanine substituted, encoded by OKO_RS13755.
- Isoheptadecanoyllipoteichoic acid (n=24), linked, unsubstituted + 24 UDP-N-acetyl-alpha-D-glucosamine(2-) ⇌ 24 proton + Isoheptadecanoyllipoteichoic acid (n=24), linked, N-acetyl-D-glucosamine + 24 UDP in the cytosol. isoheptadecanoyl-lipoteichoic acid synthesis (n=24), linked, N-acetylglucosamine substituted (EC 2.7.8.-), encoded by OKO_RS14120.
- D-Glucosamine 1-phosphate ⇌ D-Glucosamine 6-phosphate in the cytosol. phosphoglucosamine mutase (EC 5.4.2.10), encoded by 1138924.3.1282_3.peg or 1138924.3.645_3.peg.
- Glycerol 3-phosphate + Stearoyl-CoA (n-C18:0CoA) → 1-octadecanoyl-sn-glycerol 3-phosphate + Coenzyme A in the cytosol. Stearoyl-glycerol-3-phosphate O-acyltransferase, encoded by OKO_RS03960 and OKO_RS11470.
- 1,2-Diacyl-sn-glycerol (dioctadecanoyl, n-C18:0) + UDPglucose → proton + Monoglucosyl-1,2 distearoylglycerol + UDP in the cytosol. Stearoyl-UDP-glucosyltransferase monoglucosyl, no gene assigned.
- Monoglucosyl-1,2 distearoylglycerol + UDPglucose → Diglucosyl-1,2 distearoylglycerol + proton + UDP in the cytosol. Stearoyl-UDP-glucosyltransferase diglucosyl, no gene assigned.
- 24 CDPglycerol + Diglucosyl-1,2 distearoylglycerol ⇌ 24 CMP + 24 proton + Stearoyllipoteichoic acid (n=24), linked, unsubstituted in the cytosol. stearoyl-lipoteichoic acid synthesis (n=24), linked, unsubstituted (EC 2.7.8.12), no gene assigned.
- Stearoyllipoteichoic acid (n=24), linked, unsubstituted + 24 UDPglucose ⇌ 24 proton + Stearoyllipoteichoic acid (n=24), linked, glucose substituted + 24 UDP in the cytosol. Stearoyl-lipoteichoic acsd synthesis n=24 linked glucose substituted, encoded by OKO_RS14340 or OKO_RS14335.
- 24 D-alanine + 24 ATP + Stearoyllipoteichoic acid (n=24), linked, unsubstituted → 24 AMP + 24 Water + 24 Diphosphate + Stearoyllipoteichoic acid (n=24), linked, D-alanine substituted in the cytosol. Stearoyl-lipoteichoic acid synthesis n=24 unlinked D-alanine substituted, encoded by OKO_RS13755.
- Stearoyllipoteichoic acid (n=24), linked, unsubstituted + 24 UDP-N-acetyl-alpha-D-glucosamine(2-) ⇌ 24 proton + Stearoyllipoteichoic acid (n=24), linked, N-acetyl-D-glucosamine + 24 UDP in the cytosol. stearoyl-lipoteichoic acid synthesis (n=24), linked, N-acetylglucosamine substituted (EC 2.7.8.-), encoded by OKO_RS14120.
- Glycerol 3-phosphate + Tetradecanoyl-CoA (n-C14:0CoA) ⇌ 1-tetradecanoyl-sn-glycerol 3-phosphate + Coenzyme A in the cytosol. Tetradecanoyl-CoA(myristoyl)-glycerol-3-phosphate O-acyltransferase, encoded by OKO_RS03960 and OKO_RS11470.
- dTDP-4-dehydro-6-deoxy-alpha-D-glucose(2-) → dTDP-4-dehydro-6-deoxy-L-mannose(2-) in the cytosol. DTDP-4-Dehydrorhamnose 3, 5-Epimerase (EC 5.1.3.13), encoded by OKO_RS14145.
- 24 CDPglycerol + Diglucosyl-1,2 dianteisoheptadecanoylglycerol ⇌ Anteisoheptadecanoyllipoteichoic acid (n=24), linked, unsubstituted + 24 CMP + 24 proton in the cytosol. anteisoheptadecanoyl-lipoteichoic acid synthesis (n=24), linked, unsubstituted (EC 2.7.8.12), no gene assigned.
- Anteisoheptadecanoyllipoteichoic acid (n=24), linked, unsubstituted + 24 UDPglucose ⇌ Anteisoheptadecanoyllipoteichoic acid (n=24), linked, glucose substituted + 24 proton + 24 UDP in the cytosol. Anteisoheptadecanoyl-lipoteichoic acid synthesis n=24 linked glucose substituted, encoded by OKO_RS14340 or OKO_RS14335.
- Anteisoheptadecanoyllipoteichoic acid (n=24), linked, unsubstituted + 24 D-alanine + 24 ATP → Anteisoheptadecanoyllipoteichoic acid (n=24), linked, D-alanine substituted + 24 AMP + 24 Water + 24 Diphosphate in the cytosol. Anteisoheptadecanoyl-lipoteichoic acid synthesis n=24 unlinked D-alanine substituted, encoded by OKO_RS13755.
- Anteisoheptadecanoyllipoteichoic acid (n=24), linked, unsubstituted + 24 UDP-N-acetyl-alpha-D-glucosamine(2-) ⇌ Anteisoheptadecanoyllipoteichoic acid (n=24), linked, N-acetyl-D-glucosamine + 24 proton + 24 UDP in the cytosol. anteisoheptadecanoyl-lipoteichoic acid synthesis (n=24), linked, N-acetylglucosamine substituted (EC 2.7.8.-), encoded by OKO_RS14120.
- Myristoyllipoteichoic acid (n=24), linked, unsubstituted + 24 UDPglucose ⇌ 24 proton + Myristoyllipoteichoic acid (n=24), linked, glucose substituted + 24 UDP in the cytosol. Myristoyl-lipoteichoic acid synthesis n=24 linked glucose substituted, encoded by OKO_RS14340 or OKO_RS14335.
- Palmitoyllipoteichoic acid (n=24), linked, unsubstituted + 24 UDPglucose ⇌ 24 proton + Palmitoyllipoteichoic acid (n=24), linked, glucose substituted + 24 UDP in the cytosol. Palmitoyl-lipoteichoic acid synthesis n=24 linked glucose substituted, encoded by OKO_RS14335 or OKO_RS14340.
- Anteisopentadecanoyllipoteichoic acid (n=24), linked, unsubstituted + 24 UDPglucose ⇌ Anteisopentadecanoyllipoteichoic acid (n=24), linked, glucose substituted + 24 proton + 24 UDP in the cytosol. Anteisopentadecanoyl-lipoteichoic acid synthesis n=24 linked glucose substituted, encoded by OKO_RS14340 or OKO_RS14335.
- Isotetradecanoyllipoteichoic acid (n=24), linked, unsubstituted + 24 UDPglucose ⇌ 24 proton + Isotetradecanoyllipoteichoic acid (n=24), linked, glucose substituted + 24 UDP in the cytosol. Isotetradecanoyl-lipoteichoic acid synthesis n=24 linked glucose substituted, encoded by OKO_RS14335 or OKO_RS14340.
- Isopentadecanoyllipoteichoic acid (n=24), linked, unsubstituted + 24 UDPglucose ⇌ 24 proton + Isopentadecanoyllipoteichoic acid (n=24), linked, glucose substituted + 24 UDP in the cytosol. Isopentadecanoyl-lipoteichoic acid synthesis n=24 linked glucose substituted, encoded by OKO_RS14340 or OKO_RS14335.
- Isohexadecanoyllipoteichoic acid (n=24), linked, unsubstituted + 24 UDPglucose ⇌ 24 proton + Isohexadecanoyllipoteichoic acid (n=24), linked, glucose substituted + 24 UDP in the cytosol. Isohexadecanoyl-lipoteichoic acid synthesis n=24 linked glucose substituted, encoded by OKO_RS14335 or OKO_RS14340.
- 24 D-alanine + 24 ATP + Myristoyllipoteichoic acid (n=24), linked, unsubstituted → 24 AMP + 24 Water + Myristoyllipoteichoic acid (n=24), linked, D-alanine substituted + 24 Diphosphate in the cytosol. Myristoyl-lipoteichoic acid synthesis n=24 unlinked D-alanine substituted, encoded by OKO_RS13755.
- 24 D-alanine + 24 ATP + Palmitoyllipoteichoic acid (n=24), linked, unsubstituted → 24 AMP + 24 Water + Palmitoyllipoteichoic acid (n=24), linked, D-alanine substituted + 24 Diphosphate in the cytosol. Palmitoyl-lipoteichoic acid synthesis n=24 unlinked D-alanine substituted, encoded by OKO_RS13755.
- Anteisopentadecanoyllipoteichoic acid (n=24), linked, unsubstituted + 24 D-alanine + 24 ATP → Anteisopentadecanoyllipoteichoic acid (n=24), linked, D-alanine substituted + 24 AMP + 24 Water + 24 Diphosphate in the cytosol. Anteisopentadecanoyl-lipoteichoic acid synthesis n=24 unlinked D-alanine substituted, encoded by OKO_RS13755.
- 24 D-alanine + 24 ATP + Isotetradecanoyllipoteichoic acid (n=24), linked, unsubstituted → 24 AMP + 24 Water + Isotetradecanoyllipoteichoic acid (n=24), linked, D-alanine substituted + 24 Diphosphate in the cytosol. Isotetradecanoyl-lipoteichoic acid synthesis n=24 unlinked D-alanine substituted, encoded by OKO_RS13755.
- 24 D-alanine + 24 ATP + Isopentadecanoyllipoteichoic acid (n=24), linked, unsubstituted → 24 AMP + 24 Water + Isopentadecanoyllipoteichoic acid (n=24), linked, D-alanine substituted + 24 Diphosphate in the cytosol. Isopentadecanoyl-lipoteichoic acid synthesis n=24 unlinked D-alanine substituted, encoded by OKO_RS13755.
- 24 D-alanine + 24 ATP + Isohexadecanoyllipoteichoic acid (n=24), linked, unsubstituted → 24 AMP + 24 Water + Isohexadecanoyllipoteichoic acid (n=24), linked, D-alanine substituted + 24 Diphosphate in the cytosol. Isohexadecanoyl-lipoteichoic acid synthesis n=24 unlinked D-alanine substituted, encoded by OKO_RS13755.
- Myristoyllipoteichoic acid (n=24), linked, unsubstituted + 24 UDP-N-acetyl-alpha-D-glucosamine(2-) ⇌ 24 proton + Myristoyllipoteichoic acid (n=24), linked, N-acetyl-D-glucosamine + 24 UDP in the cytosol. myristoyl-lipoteichoic acid synthesis (n=24), linked, N-acetylglucosamine substituted (EC 2.7.8.-), encoded by OKO_RS14120.
- Palmitoyllipoteichoic acid (n=24), linked, unsubstituted + 24 UDP-N-acetyl-alpha-D-glucosamine(2-) ⇌ 24 proton + Palmitoyllipoteichoic acid (n=24), linked, N-acetyl-D-glucosamine + 24 UDP in the cytosol. palmitoyl-lipoteichoic acid synthesis (n=24), linked, N-acetylglucosamine substituted (EC 2.7.8.-), encoded by OKO_RS14120.
- Anteisopentadecanoyllipoteichoic acid (n=24), linked, unsubstituted + 24 UDP-N-acetyl-alpha-D-glucosamine(2-) ⇌ Anteisopentadecanoyllipoteichoic acid (n=24), linked, N-acetyl-D-glucosamine + 24 proton + 24 UDP in the cytosol. anteisopentadecanoyl-lipoteichoic acid synthesis (n=24), linked, N-acetylglucosamine substituted (EC 2.7.8.-), encoded by OKO_RS14120.
- Isotetradecanoyllipoteichoic acid (n=24), linked, unsubstituted + 24 UDP-N-acetyl-alpha-D-glucosamine(2-) ⇌ 24 proton + Isotetradecanoyllipoteichoic acid (n=24), linked, N-acetyl-D-glucosamine + 24 UDP in the cytosol. isotetradecanoyl-lipoteichoic acid synthesis (n=24), linked, N-acetylglucosamine substituted (EC 2.7.8.-), encoded by OKO_RS14120.
- Isopentadecanoyllipoteichoic acid (n=24), linked, unsubstituted + 24 UDP-N-acetyl-alpha-D-glucosamine(2-) ⇌ 24 proton + Isopentadecanoyllipoteichoic acid (n=24), linked, N-acetyl-D-glucosamine + 24 UDP in the cytosol. isopentadecanoyl-lipoteichoic acid synthesis (n=24), linked, N-acetylglucosamine substituted (EC 2.7.8.-), encoded by OKO_RS14120.
- Isohexadecanoyllipoteichoic acid (n=24), linked, unsubstituted + 24 UDP-N-acetyl-alpha-D-glucosamine(2-) ⇌ 24 proton + Isohexadecanoyllipoteichoic acid (n=24), linked, N-acetyl-D-glucosamine + 24 UDP in the cytosol. isohexadecanoyl-lipoteichoic acid synthesis (n=24), linked, N-acetylglucosamine substituted (EC 2.7.8.-), encoded by OKO_RS14120.
- proton + Nicotinamide adenine dinucleotide phosphate - reduced + UDP-N-acetyl-3-O-(1-carboxyvinyl)-D-glucosamine → Nicotinamide adenine dinucleotide phosphate + UDP-N-acetylmuramate in the cytosol. UDP-N-acetylenolpyruvoylglucosamine reductase (EC 1.1.1.158), encoded by OKO_RS08525.
- L-alanine + ATP + UDP-N-acetylmuramate → ADP + proton + hydrogenphosphate + UDP-N-acetylmuramoyl-L-alanine in the cytosol. UDP-N-acetylmuramoyl-L-alanine synthetase (EC 6.3.2.8), encoded by OKO_RS06045.
- ATP + D-Glutamate + UDP-N-acetylmuramoyl-L-alanine → ADP + proton + hydrogenphosphate + UDP-N-acetylmuramoyl-L-alanyl-D-glutamate in the cytosol. UDP-N-acetylmuramoyl-L-alanyl-D-glutamate synthetase (EC 6.3.2.9), encoded by OKO_RS13955.
- meso-2,6-Diaminoheptanedioate + ATP + UDP-N-acetylmuramoyl-L-alanyl-D-glutamate → ADP + proton + hydrogenphosphate + UDP-N-acetylmuramoyl-L-alanyl-D-gamma-glutamyl-meso-2,6-diaminopimelate in the cytosol. UDP-N-acetylmuramoyl-L-alanyl-D-glutamyl-meso-2,6-diaminopimelate synthetase (EC 6.3.2.13), no gene assigned.
- D-Alanyl-D-alanine + ATP + UDP-N-acetylmuramoyl-L-alanyl-D-gamma-glutamyl-meso-2,6-diaminopimelate → ADP + proton + hydrogenphosphate + UDP-N-acetylmuramoyl-L-alanyl-D-glutamyl-meso-2,6-diaminopimeloyl-D-alanyl-D-alanine in the cytosol. UDP-N-acetylmuramoyl-L-alanyl-D-glutamyl-meso-2,6-diaminopimeloyl-D-alanyl-D-alanine synthetase (EC 6.3.2.15), no gene assigned.
- Farnesyl diphosphate + 8 Isopentenyl diphosphate → 8 Diphosphate + Undecaprenyl diphosphate in the cytosol. Undecaprenyl diphosphate synthase (EC 2.5.1.31), encoded by OKO_RS06695.